Transport, Outer Membrane Porin in Escherichia coli str. Sanji (genome 1441627.14) (part 2 of 2)
Subsystem of BiGGr 1441627_14, a genome-scale metabolic model of Escherichia coli str. Sanji (genome 1441627.14). It holds 268 reactions and 9 genes.
The model file names no subsystems; reactions are grouped by the subsystem or pathway that their identifiers have in BiGG, VMH, KEGG or MetaCyc, so a group may be only a fragment of its pathway.

135. N-Acetyl-D-glucosamine transport via diffusion (extracellular to periplasm)
   N-acetyl-D-glucosamine [extracellular space] ⇌ N-acetyl-D-glucosamine [periplasm]
   Genes: CNLHDLOB_00260 or CNLHDLOB_00992 or CNLHDLOB_01454 or CNLHDLOB_02275

136. L-methionine transport via diffusion (extracellular to periplasm)
   L-methionine [extracellular space] ⇌ L-methionine [periplasm]
   Genes: CNLHDLOB_00260 or CNLHDLOB_00992 or CNLHDLOB_01454 or CNLHDLOB_02275

137. mannitol transport via diffusion (extracellular to periplasm)
   D-mannitol [extracellular space] ⇌ D-mannitol [periplasm]
   Genes: CNLHDLOB_01454 or CNLHDLOB_02275 or CNLHDLOB_00260 or CNLHDLOB_00992

138. glucose 6-phosphate transport via diffusion (extracellular to periplasm)
   D-glucopyranose 6-phosphate(2-) [extracellular space] ⇌ D-glucopyranose 6-phosphate(2-) [periplasm]
   Genes: CNLHDLOB_00260 or CNLHDLOB_00992 or CNLHDLOB_01454 or CNLHDLOB_02275

139. sodium transport via diffusion (extracellular to periplasm)
   sodium(1+) [extracellular space] ⇌ sodium(1+) [periplasm]
   Genes: CNLHDLOB_00260 or CNLHDLOB_00992 or CNLHDLOB_01454 or CNLHDLOB_02275

140. molybdate transport via diffusion (extracellular to periplasm)
   molybdate [extracellular space] ⇌ molybdate [periplasm]
   Genes: CNLHDLOB_00260 or CNLHDLOB_00992 or CNLHDLOB_01454 or CNLHDLOB_02275

141. nickel transport via diffusion (extracellular to periplasm)
   nickel(2+) [extracellular space] ⇌ nickel(2+) [periplasm]
   Genes: CNLHDLOB_00260 or CNLHDLOB_00992 or CNLHDLOB_01454 or CNLHDLOB_02275

142. Nicotinic acid transport via diffusion (extracellular to periplasm)
   nicotinate [extracellular space] ⇌ nicotinate [periplasm]
   Genes: CNLHDLOB_00260 or CNLHDLOB_00992 or CNLHDLOB_01454 or CNLHDLOB_02275

143. ammonia transport via diffusion (extracellular to periplasm)
   ammonium [extracellular space] ⇌ ammonium [periplasm]
   Genes: CNLHDLOB_01454 or CNLHDLOB_02275 or CNLHDLOB_00260 or CNLHDLOB_00992

144. hydrogen peroxide transport via diffusion (external)
   hydrogen peroxide [extracellular space] ⇌ hydrogen peroxide [periplasm]
   Genes: CNLHDLOB_00260 or CNLHDLOB_00992 or CNLHDLOB_01454 or CNLHDLOB_02275

145. adenine transport via diffusion (extracellular to periplasm)
   adenine [extracellular space] ⇌ adenine [periplasm]
   Genes: CNLHDLOB_00260 or CNLHDLOB_00992 or CNLHDLOB_01454 or CNLHDLOB_02275

146. arsenite transport via diffusion (extracellular to periplasm)
   arsenite(3-) [extracellular space] ⇌ arsenite(3-) [periplasm]
   Genes: CNLHDLOB_00260 or CNLHDLOB_00992 or CNLHDLOB_01454 or CNLHDLOB_02275

147. agmatine transport via diffusion (extracellular to periplasm)
   agmatinium(2+) [extracellular space] ⇌ agmatinium(2+) [periplasm]
   Genes: CNLHDLOB_00260 or CNLHDLOB_00992 or CNLHDLOB_01454 or CNLHDLOB_02275

148. L-alanine transport via diffusion (extracellular to periplasm)
   L-alanine [extracellular space] ⇌ L-alanine [periplasm]
   Genes: CNLHDLOB_00260 or CNLHDLOB_01454 or CNLHDLOB_02275 or CNLHDLOB_00992

149. beta-alanine transport via diffusion (extracellular to periplasm)
   beta-alanine [extracellular space] ⇌ beta-alanine [periplasm]
   Genes: CNLHDLOB_00260 or CNLHDLOB_00992 or CNLHDLOB_01454 or CNLHDLOB_02275

150. D-Alanine transport via diffusion (extracellular to periplasm)
   D-alanine [extracellular space] ⇌ D-alanine [periplasm]
   Genes: CNLHDLOB_00260 or CNLHDLOB_00992 or CNLHDLOB_01454 or CNLHDLOB_02275

151. 2-O-alpha-mannosyl-D-glycerate transport via diffusion (extracellular to periplasm)
   2-(alpha-D-mannosyl)-D-glycerate [extracellular space] ⇌ 2-(alpha-D-mannosyl)-D-glycerate [periplasm]
   Genes: CNLHDLOB_00260 or CNLHDLOB_00992 or CNLHDLOB_01454 or CNLHDLOB_02275

152. AMP transport via diffusion (extracellular to periplasm)
   adenosine 5'-monophosphate(2-) [extracellular space] ⇌ adenosine 5'-monophosphate(2-) [periplasm]
   Genes: CNLHDLOB_02275 or CNLHDLOB_00260 or CNLHDLOB_00992 or CNLHDLOB_01454

153. D-fructuronate transport via diffusion (extracellular)
   D-fructofuranuronate [extracellular space] ⇌ D-fructofuranuronate [periplasm]
   Genes: CNLHDLOB_00260 or CNLHDLOB_00992 or CNLHDLOB_01454 or CNLHDLOB_02275

154. L-arabinose transport via diffusion (extracellular to periplasm)
   aldehydo-L-arabinose [extracellular space] ⇌ aldehydo-L-arabinose [periplasm]
   Genes: CNLHDLOB_00260 or CNLHDLOB_00992 or CNLHDLOB_01454 or CNLHDLOB_02275

155. L-arginine transport via diffusion (extracellular to periplasm)
   L-argininium(1+) [extracellular space] ⇌ L-argininium(1+) [periplasm]
   Genes: CNLHDLOB_00260 or CNLHDLOB_00992 or CNLHDLOB_01454 or CNLHDLOB_02275

156. L-ascorbate transport via diffusion (extracellular to periplasm)
   L-ascorbic acid [extracellular space] ⇌ L-ascorbic acid [periplasm]
   Genes: CNLHDLOB_00260 or CNLHDLOB_00992 or CNLHDLOB_01454 or CNLHDLOB_02275

157. D-glycerate transport via diffusion (extracellular to periplasm)
   D-glycerate [extracellular space] ⇌ D-glycerate [periplasm]
   Genes: CNLHDLOB_00260 or CNLHDLOB_00992 or CNLHDLOB_01454 or CNLHDLOB_02275

158. Butyrate transport via diffusion (extracellular to periplasm)
   butyrate [extracellular space] ⇌ butyrate [periplasm]
   Genes: CNLHDLOB_00260 or CNLHDLOB_00992 or CNLHDLOB_01454 or CNLHDLOB_02275

159. choline transport via diffusion (extracellular to periplasm)
   choline [extracellular space] ⇌ choline [periplasm]
   Genes: CNLHDLOB_00260 or CNLHDLOB_00992 or CNLHDLOB_01454 or CNLHDLOB_02275

160. S-methyl-L-methionine transport via diffusion (extracellular to periplasm)
   S-methyl-L-methionine [extracellular space] ⇌ S-methyl-L-methionine [periplasm]
   Genes: CNLHDLOB_00260 or CNLHDLOB_00992 or CNLHDLOB_01454 or CNLHDLOB_02275

161. iron (III) transport via diffusion (extracellular to periplasm)
   iron(3+) [extracellular space] ⇌ iron(3+) [periplasm]
   Genes: CNLHDLOB_00260 or CNLHDLOB_00992 or CNLHDLOB_01454 or CNLHDLOB_02275

162. magnesium (Mg+2) transport via diffusion (extracellular to periplasm)
   magnesium(2+) [extracellular space] ⇌ magnesium(2+) [periplasm]
   Genes: CNLHDLOB_00260 or CNLHDLOB_00992 or CNLHDLOB_01454 or CNLHDLOB_02275

163. zinc (Zn+2) transport via diffusion (extracellular to periplasm)
   zinc(2+) [extracellular space] ⇌ zinc(2+) [periplasm]
   Genes: CNLHDLOB_00260 or CNLHDLOB_00992 or CNLHDLOB_01454 or CNLHDLOB_02275

164. cadmium (Cd+2) transport via diffusion (extracellular to periplasm)
   cadmium(2+) [extracellular space] ⇌ cadmium(2+) [periplasm]
   Genes: CNLHDLOB_00260 or CNLHDLOB_00992 or CNLHDLOB_01454 or CNLHDLOB_02275

165. CO2 transport via diffusion (extracellular to periplasm)
   CO2 [extracellular space] ⇌ CO2 [periplasm]
   Genes: CNLHDLOB_00260 or CNLHDLOB_00992 or CNLHDLOB_01454 or CNLHDLOB_02275

166. L-carnitine transport via diffusion (extracellular to periplasm)
   (R)-carnitine [extracellular space] ⇌ (R)-carnitine [periplasm]
   Genes: CNLHDLOB_00260 or CNLHDLOB_00992 or CNLHDLOB_01454 or CNLHDLOB_02275

167. cobalt (Co+2) transport via diffusion (extracellular to periplasm)
   cobalt(2+) [extracellular space] ⇌ cobalt(2+) [periplasm]
   Genes: CNLHDLOB_00260 or CNLHDLOB_00992 or CNLHDLOB_01454 or CNLHDLOB_02275

168. deoxyinosine transport via diffusion (extracellular to periplasm)
   2'-deoxyinosine [extracellular space] ⇌ 2'-deoxyinosine [periplasm]
   Genes: CNLHDLOB_00260 or CNLHDLOB_00992 or CNLHDLOB_01454 or CNLHDLOB_02275

169. dIMP transport via diffusion (extracellular to periplasm)
   2'-deoxyinosine 5'-phosphate(2-) [extracellular space] ⇌ 2'-deoxyinosine 5'-phosphate(2-) [periplasm]
   Genes: CNLHDLOB_00260 or CNLHDLOB_00992 or CNLHDLOB_01454 or CNLHDLOB_02275

170. Dimethyl sulfide transport via diffusion (extracellular to periplasm)
   dimethyl sulfide [extracellular space] ⇌ dimethyl sulfide [periplasm]
   Genes: CNLHDLOB_00260 or CNLHDLOB_00992 or CNLHDLOB_01454 or CNLHDLOB_02275

171. cytosine transport via diffusion (extracellular to periplasm)
   cytosine [extracellular space] ⇌ cytosine [periplasm]
   Genes: CNLHDLOB_00260 or CNLHDLOB_00992 or CNLHDLOB_01454 or CNLHDLOB_02275

172. Cyanate transport via diffusion (extracellular to periplasm)
   cyanate [extracellular space] ⇌ cyanate [periplasm]
   Genes: CNLHDLOB_02275 or CNLHDLOB_00260 or CNLHDLOB_00992 or CNLHDLOB_01454

173. mercury (Hg+2) transport via diffusion (extracellular to periplasm)
   mercury(2+) [extracellular space] ⇌ mercury(2+) [periplasm]
   Genes: CNLHDLOB_00260 or CNLHDLOB_00992 or CNLHDLOB_01454 or CNLHDLOB_02275

174. xanthosine transport via diffusion (extracellular to periplasm)
   xanthosine [extracellular space] ⇌ xanthosine [periplasm]
   Genes: CNLHDLOB_00260 or CNLHDLOB_00992 or CNLHDLOB_01454 or CNLHDLOB_02275

175. L-cysteine transport via diffusion (extracellular to periplasm)
   L-cysteine zwitterion [extracellular space] ⇌ L-cysteine zwitterion [periplasm]
   Genes: CNLHDLOB_00260 or CNLHDLOB_00992 or CNLHDLOB_01454 or CNLHDLOB_02275

176. cytidine transport via diffusion (extracellular to periplasm)
   cytidine [extracellular space] ⇌ cytidine [periplasm]
   Genes: CNLHDLOB_00260 or CNLHDLOB_00992 or CNLHDLOB_01454 or CNLHDLOB_02275

177. Dihydroxyacetone transport via diffusion (extracellular to periplasm)
   dihydroxyacetone [extracellular space] ⇌ dihydroxyacetone [periplasm]
   Genes: CNLHDLOB_00260 or CNLHDLOB_00992 or CNLHDLOB_01454 or CNLHDLOB_02275

178. ethanol transport via diffusion (extracellular to periplasm)
   ethanol [extracellular space] ⇌ ethanol [periplasm]
   Genes: CNLHDLOB_00260 or CNLHDLOB_00992 or CNLHDLOB_01454 or CNLHDLOB_02275

179. Decanoate transport via diffusion (extracellular to periplasm)
   decanoate [extracellular space] ⇌ decanoate [periplasm]
   Genes: CNLHDLOB_00260 or CNLHDLOB_00992 or CNLHDLOB_01454 or CNLHDLOB_02275

180. acetoacetate transport via diffusion (extracellular to periplasm)
   acetoacetate [extracellular space] ⇌ acetoacetate [periplasm]
   Genes: CNLHDLOB_00260 or CNLHDLOB_00992 or CNLHDLOB_01454 or CNLHDLOB_02275

181. deoxyguanosine transport via diffusion (extracellular to periplasm)
   2'-deoxyguanosine [extracellular space] ⇌ 2'-deoxyguanosine [periplasm]
   Genes: CNLHDLOB_00260 or CNLHDLOB_00992 or CNLHDLOB_01454 or CNLHDLOB_02275

182. h2s transport via diffusion (extracellular to periplasm)
   hydrogen sulfide [extracellular space] ⇌ hydrogen sulfide [periplasm]
   Genes: CNLHDLOB_01454 or CNLHDLOB_02275 or CNLHDLOB_00260 or CNLHDLOB_00992

183. tyramine transport via diffusion (extracellular to periplasm)
   tyraminium [extracellular space] ⇌ tyraminium [periplasm]
   Genes: CNLHDLOB_00260 or CNLHDLOB_00992 or CNLHDLOB_01454 or CNLHDLOB_02275

184. CMP transport via diffusion (extracellular to periplasm)
   cytidine 5'-monophosphate(2-) [extracellular space] ⇌ cytidine 5'-monophosphate(2-) [periplasm]
   Genes: CNLHDLOB_00260 or CNLHDLOB_00992 or CNLHDLOB_01454 or CNLHDLOB_02275

185. dUMP transport via diffusion (extracellular to periplasm)
   dUMP(2-) [extracellular space] ⇌ dUMP(2-) [periplasm]
   Genes: CNLHDLOB_00260 or CNLHDLOB_00992 or CNLHDLOB_01454 or CNLHDLOB_02275

186. XMP transport via diffusion (extracellular to periplasm)
   5'-xanthylate(2-) [extracellular space] ⇌ 5'-xanthylate(2-) [periplasm]
   Genes: CNLHDLOB_00260 or CNLHDLOB_00992 or CNLHDLOB_01454 or CNLHDLOB_02275

187. formaldehyde transport via diffusion (extracellular to periplasm)
   formaldehyde [extracellular space] ⇌ formaldehyde [periplasm]
   Genes: CNLHDLOB_00260 or CNLHDLOB_00992 or CNLHDLOB_01454 or CNLHDLOB_02275

188. copper (Cu+2) transport via diffusion (extracellular to periplasm)
   copper(2+) [extracellular space] ⇌ copper(2+) [periplasm]
   Genes: CNLHDLOB_01454 or CNLHDLOB_02275 or CNLHDLOB_00260 or CNLHDLOB_00992

189. chloride (Cl-1) transport via diffusion (extracellular to periplasm)
   chloride [extracellular space] ⇌ chloride [periplasm]
   Genes: CNLHDLOB_00260 or CNLHDLOB_00992 or CNLHDLOB_01454 or CNLHDLOB_02275

190. D-cysteine transport via diffusion (extracellular to periplasm)
   D-cysteine zwitterion [extracellular space] ⇌ D-cysteine zwitterion [periplasm]
   Genes: CNLHDLOB_00260 or CNLHDLOB_00992 or CNLHDLOB_01454 or CNLHDLOB_02275

191. GMP transport via diffusion (extracellular to periplasm)
   guanosine 5'-monophosphate(2-) [extracellular space] ⇌ guanosine 5'-monophosphate(2-) [periplasm]
   Genes: CNLHDLOB_02275 or CNLHDLOB_00260 or CNLHDLOB_00992 or CNLHDLOB_01454

192. IMP transport via diffusion (extracellular to periplasm)
   IMP(2-) [extracellular space] ⇌ IMP(2-) [periplasm]
   Genes: CNLHDLOB_00260 or CNLHDLOB_00992 or CNLHDLOB_01454 or CNLHDLOB_02275

193. glycero-3-phospho-1-inositol transport via diffusion (extracellular to periplasm)
   1-(sn-glycero-3-O-phosphonato)-1D-myo-inositol [extracellular space] ⇌ 1-(sn-glycero-3-O-phosphonato)-1D-myo-inositol [periplasm]
   Genes: CNLHDLOB_00260 or CNLHDLOB_00992 or CNLHDLOB_01454 or CNLHDLOB_02275

194. glycerophoglycerol transport via diffusion (extracellular to periplasm)
   sn-glycero-3-phosphoglycerol(1-) [extracellular space] ⇌ sn-glycero-3-phosphoglycerol(1-) [periplasm]
   Genes: CNLHDLOB_00260 or CNLHDLOB_00992 or CNLHDLOB_01454 or CNLHDLOB_02275

195. glycero-3-phosphoethanolamine transport via diffusion (extracellular to periplasm)
   glycerophosphatidylethanolamine [extracellular space] ⇌ glycerophosphatidylethanolamine [periplasm]
   Genes: CNLHDLOB_00992 or CNLHDLOB_01454 or CNLHDLOB_02275 or CNLHDLOB_00260

196. glycero-3-phosphocholine transport via diffusion (extracellular to periplasm)
   choline alfoscerate [extracellular space] ⇌ choline alfoscerate [periplasm]
   Genes: CNLHDLOB_00260 or CNLHDLOB_00992 or CNLHDLOB_01454 or CNLHDLOB_02275

197. UMP transport via diffusion (extracellular to periplasm)
   uridine 5'-monophosphate(2-) [extracellular space] ⇌ uridine 5'-monophosphate(2-) [periplasm]
   Genes: CNLHDLOB_00992 or CNLHDLOB_01454 or CNLHDLOB_02275 or CNLHDLOB_00260

198. D-glucose 1-phosphate transport via diffusion
   D-glucopyranose 1-phosphate(2-) [extracellular space] ⇌ D-glucopyranose 1-phosphate(2-) [periplasm]
   Genes: CNLHDLOB_00260 or CNLHDLOB_00992 or CNLHDLOB_01454 or CNLHDLOB_02275

199. shikimate transport via diffusion (extracellular to periplasm)
   shikimate [extracellular space] ⇌ shikimate [periplasm]
   Genes: CNLHDLOB_00260 or CNLHDLOB_00992 or CNLHDLOB_01454 or CNLHDLOB_02275

200. Manganese (Mn+2) transport via diffusion (extracellular to periplasm)
   manganese(2+) [extracellular space] ⇌ manganese(2+) [periplasm]
   Genes: CNLHDLOB_00260 or CNLHDLOB_00992 or CNLHDLOB_01454 or CNLHDLOB_02275

201. D-galactose 1-phosphate transport via diffusion (extracellular to periplasm)
   alpha-D-galactose 1-phosphate(2-) [extracellular space] ⇌ alpha-D-galactose 1-phosphate(2-) [periplasm]
   Genes: CNLHDLOB_00260 or CNLHDLOB_00992 or CNLHDLOB_01454 or CNLHDLOB_02275

202. superoxide anion transport via diffusion (extracellular to periplasm)
   superoxide [extracellular space] ⇌ superoxide [periplasm]
   Genes: CNLHDLOB_01454 or CNLHDLOB_02275 or CNLHDLOB_00260 or CNLHDLOB_00992

203. L-homoserine transport via diffusion (extracellular to periplasm)
   L-homoserine [extracellular space] ⇌ L-homoserine [periplasm]
   Genes: CNLHDLOB_00260 or CNLHDLOB_00992 or CNLHDLOB_01454 or CNLHDLOB_02275

204. SO2 transport via diffusion (extracellular to periplasm)
   sulfur dioxide [extracellular space] ⇌ sulfur dioxide [periplasm]
   Genes: CNLHDLOB_00260 or CNLHDLOB_00992 or CNLHDLOB_01454 or CNLHDLOB_02275

205. dAMP transport via diffusion (extracellular to periplasm)
   2'-deoxyadenosine 5'-monophosphate(2-) [extracellular space] ⇌ 2'-deoxyadenosine 5'-monophosphate(2-) [periplasm]
   Genes: CNLHDLOB_00260 or CNLHDLOB_00992 or CNLHDLOB_01454 or CNLHDLOB_02275

206. dCMP transport via diffusion (extracellular to periplasm)
   2'-deoxycytosine 5'-monophosphate(2-) [extracellular space] ⇌ 2'-deoxycytosine 5'-monophosphate(2-) [periplasm]
   Genes: CNLHDLOB_00260 or CNLHDLOB_00992 or CNLHDLOB_01454 or CNLHDLOB_02275

207. dGMP transport via diffusion (extracellular to periplasm)
   2'-deoxyguanosine 5'-monophosphate(2-) [extracellular space] ⇌ 2'-deoxyguanosine 5'-monophosphate(2-) [periplasm]
   Genes: CNLHDLOB_00260 or CNLHDLOB_00992 or CNLHDLOB_01454 or CNLHDLOB_02275

208. dTMP transport via diffusion (extracellular to periplasm)
   dTMP(2-) [extracellular space] ⇌ dTMP(2-) [periplasm]
   Genes: CNLHDLOB_00260 or CNLHDLOB_00992 or CNLHDLOB_01454 or CNLHDLOB_02275

209. O-Acetyl-L-serine transport via diffusion (extracellular to periplasm)
   O-acetyl-L-serine [extracellular space] ⇌ O-acetyl-L-serine [periplasm]
   Genes: CNLHDLOB_01454 or CNLHDLOB_02275 or CNLHDLOB_00260 or CNLHDLOB_00992

210. D-alanyl-D-alanine (DalaDala) transport via diffusion (extracellular to periplasm)
   D-alanyl-D-alanine zwitterion [extracellular space] ⇌ D-alanyl-D-alanine zwitterion [periplasm]
   Genes: CNLHDLOB_00260 or CNLHDLOB_00992 or CNLHDLOB_01454 or CNLHDLOB_02275

211. Malate transport via diffusion (extracellular to periplasm)
   (S)-malate(2-) [extracellular space] ⇌ (S)-malate(2-) [periplasm]
   Genes: CNLHDLOB_00260 or CNLHDLOB_00992 or CNLHDLOB_01454 or CNLHDLOB_02275

212. nitrate transport via diffusion (extracellular to periplasm)
   nitrate [extracellular space] ⇌ nitrate [periplasm]
   Genes: CNLHDLOB_01454 or CNLHDLOB_00260 or CNLHDLOB_00992 or CNLHDLOB_02275

213. ribose transport via diffusion (extracellular to periplasm)
   D-ribofuranose [extracellular space] ⇌ D-ribofuranose [periplasm]
   Genes: CNLHDLOB_00260 or CNLHDLOB_00992 or CNLHDLOB_01454 or CNLHDLOB_02275

214. Thiamine transport via diffusion (extracellular to periplasm)
   thiamine(1+) [extracellular space] ⇌ thiamine(1+) [periplasm]
   Genes: CNLHDLOB_00260 or CNLHDLOB_00992 or CNLHDLOB_01454 or CNLHDLOB_02275

215. L-xylulose transport via diffusion (extracellular to periplasm)
   L-xylulose [extracellular space] ⇌ L-xylulose [periplasm]
   Genes: CNLHDLOB_00260 or CNLHDLOB_00992 or CNLHDLOB_01454 or CNLHDLOB_02275

216. Allose transport via diffusion (extracellular to periplasm)
   aldehydo-D-allose [extracellular space] ⇌ aldehydo-D-allose [periplasm]
   Genes: CNLHDLOB_00992 or CNLHDLOB_00260 or CNLHDLOB_01454 or CNLHDLOB_02275

217. dihydroxyphenylacetaldehyde transport via diffusion (extracellular to periplasm)
   3,4-dihydroxyphenylacetaldehyde [extracellular space] ⇌ 3,4-dihydroxyphenylacetaldehyde [periplasm]
   Genes: CNLHDLOB_00260 or CNLHDLOB_00992 or CNLHDLOB_01454 or CNLHDLOB_02275

218. L-proline transport via diffusion (extracellular to periplasm)
   L-proline [extracellular space] ⇌ L-proline [periplasm]
   Genes: CNLHDLOB_01454 or CNLHDLOB_02275 or CNLHDLOB_00260 or CNLHDLOB_00992

219. guanosine transport via diffusion (extracellular to periplasm)
   guanosine [extracellular space] ⇌ guanosine [periplasm]
   Genes: CNLHDLOB_00260 or CNLHDLOB_00992 or CNLHDLOB_01454 or CNLHDLOB_02275

220. D-sorbitol transport via diffusion (extracellular to periplasm)
   D-glucitol [extracellular space] ⇌ D-glucitol [periplasm]
   Genes: CNLHDLOB_00260 or CNLHDLOB_00992 or CNLHDLOB_01454 or CNLHDLOB_02275

221. formate transport via diffusion (extracellular to periplasm)
   formate [extracellular space] ⇌ formate [periplasm]
   Genes: CNLHDLOB_00260 or CNLHDLOB_00992 or CNLHDLOB_01454 or CNLHDLOB_02275

222. alpha-ketoglutarate transport via diffusion (extracellular to periplasm)
   2-oxoglutarate(2-) [extracellular space] ⇌ 2-oxoglutarate(2-) [periplasm]
   Genes: CNLHDLOB_00260 or CNLHDLOB_00992 or CNLHDLOB_01454 or CNLHDLOB_02275

223. allantoin transport via diffusion (extracellular to periplasm)
   1-(5-hydroxy-2-oxo-2,3-dihydroimidazol-4-yl)urea [extracellular space] ⇌ 1-(5-hydroxy-2-oxo-2,3-dihydroimidazol-4-yl)urea [periplasm]
   Genes: CNLHDLOB_00260 or CNLHDLOB_00992 or CNLHDLOB_01454 or CNLHDLOB_02275

224. L-asparagine transport via diffusion (extracellular to periplasm)
   L-asparagine [extracellular space] ⇌ L-asparagine [periplasm]
   Genes: CNLHDLOB_00260 or CNLHDLOB_00992 or CNLHDLOB_01454 or CNLHDLOB_02275

225. propanal transport via diffusion (extracellular to periplasm)
   propanal [extracellular space] ⇌ propanal [periplasm]
   Genes: CNLHDLOB_00260 or CNLHDLOB_00992 or CNLHDLOB_01454 or CNLHDLOB_02275

226. calcium (Ca+2) transport via diffusion (extracellular to periplasm), EC 3.6.3.8
   calcium(2+) [extracellular space] ⇌ calcium(2+) [periplasm]
   Genes: CNLHDLOB_00260 or CNLHDLOB_00992 or CNLHDLOB_01454 or CNLHDLOB_02275

227. copper (Cu+1) transport via diffusion (extracellular to periplasm)
   copper(1+) [extracellular space] ⇌ copper(1+) [periplasm]
   Genes: CNLHDLOB_00260 or CNLHDLOB_00992 or CNLHDLOB_01454 or CNLHDLOB_02275

228. (R)-Propane-1,2-diol transport via diffusion (extracellular to periplasm)
   (R)-propane-1,2-diol [extracellular space] ⇌ (R)-propane-1,2-diol [periplasm]
   Genes: CNLHDLOB_00260 or CNLHDLOB_00992 or CNLHDLOB_01454 or CNLHDLOB_02275

229. L-Prolinylglycine transport via diffusion (extracellular to periplasm)
   L-prolinylglycine zwitterion [extracellular space] ⇌ L-prolinylglycine zwitterion [periplasm]
   Genes: CNLHDLOB_00260 or CNLHDLOB_00992 or CNLHDLOB_01454 or CNLHDLOB_02275

230. fructose 6-phosphate transport via diffusion (extracellular to periplasm)
   beta-D-fructofuranose 6-phosphate(2-) [extracellular space] ⇌ beta-D-fructofuranose 6-phosphate(2-) [periplasm]
   Genes: CNLHDLOB_00260 or CNLHDLOB_00992 or CNLHDLOB_01454 or CNLHDLOB_02275

231. D-glucosamine 6-phosphate transport via diffusion (extracellular to periplasm)
   alpha-D-glucosamine 6-phosphate(1-) [extracellular space] ⇌ alpha-D-glucosamine 6-phosphate(1-) [periplasm]
   Genes: CNLHDLOB_00260 or CNLHDLOB_00992 or CNLHDLOB_01454 or CNLHDLOB_02275

232. L-Cysteinylglycine transport via diffusion (extracellular to periplasm)
   L-cysteinylglycine zwitterion [extracellular space] ⇌ L-cysteinylglycine zwitterion [periplasm]
   Genes: CNLHDLOB_00260 or CNLHDLOB_00992 or CNLHDLOB_01454 or CNLHDLOB_02275

233. glutathione (ox) transport via diffusion (extracellular to periplasm)
   glutathione disulfide(2-) [extracellular space] ⇌ glutathione disulfide(2-) [periplasm]
   Genes: CNLHDLOB_00260 or CNLHDLOB_00992 or CNLHDLOB_01454 or CNLHDLOB_02275

234. glutathione transport via diffusion (extracellular to periplasm)
   glutathionate(1-) [extracellular space] ⇌ glutathionate(1-) [periplasm]
   Genes: CNLHDLOB_00260 or CNLHDLOB_00992 or CNLHDLOB_01454 or CNLHDLOB_02275

235. L-galactonate transport via diffusion (extracellular to periplasm)
   L-galactonate [extracellular space] ⇌ L-galactonate [periplasm]
   Genes: CNLHDLOB_02275 or CNLHDLOB_01454 or CNLHDLOB_00992 or CNLHDLOB_00260

236. D-Malate transport via diffusion (extracellular to periplasm)
   (R)-malate(2-) [extracellular space] ⇌ (R)-malate(2-) [periplasm]
   Genes: CNLHDLOB_01454 or CNLHDLOB_02275 or CNLHDLOB_00260 or CNLHDLOB_00992

237. Orotate transport via diffusion (extracellular to periplasm)
   orotate [extracellular space] ⇌ orotate [periplasm]
   Genes: CNLHDLOB_01454 or CNLHDLOB_00992 or CNLHDLOB_02275 or CNLHDLOB_00260

238. 5-Dehydro-D-gluconate transport via diffusion (extracellular to periplasm)
   5-dehydro-D-gluconate [extracellular space] ⇌ 5-dehydro-D-gluconate [periplasm]
   Genes: CNLHDLOB_01454 or CNLHDLOB_00260 or CNLHDLOB_00992 or CNLHDLOB_02275

239. tungstate transport via diffusion (extracellular to periplasm)
   tungstate [extracellular space] ⇌ tungstate [periplasm]
   Genes: CNLHDLOB_00992 or CNLHDLOB_02275 or CNLHDLOB_01454 or CNLHDLOB_00260

240. 5-Methylthio-D-ribose transport via proton diffusion (extracellular to periplasm)
   S-methyl-5-thio-D-ribofuranose [extracellular space] ⇌ S-methyl-5-thio-D-ribofuranose [periplasm]
   Genes: CNLHDLOB_01454 or CNLHDLOB_00992 or CNLHDLOB_02275 or CNLHDLOB_00260

241. propionate transport via diffusion
   propionate [extracellular space] ⇌ propionate [periplasm]
   Genes: CNLHDLOB_00260 or CNLHDLOB_01454 or CNLHDLOB_00992 or CNLHDLOB_02275

242. psicoselysine transporter via diffusion (extracellular)
   psicosyllysine(1+) [extracellular space] ⇌ psicosyllysine(1+) [periplasm]
   Genes: CNLHDLOB_00992 or CNLHDLOB_02275 or CNLHDLOB_01454 or CNLHDLOB_00260

243. thymine transport via diffusion (extracellular to periplasm)
   thymine [extracellular space] ⇌ thymine [periplasm]
   Genes: CNLHDLOB_00260 or CNLHDLOB_01454 or CNLHDLOB_02275 or CNLHDLOB_00992

244. L-alanyl-D-glutamate transport via diffusion (extracellular to periplasm)
   L-alanyl-D-glutamate(1-) [extracellular space] ⇌ L-alanyl-D-glutamate(1-) [periplasm]
   Genes: CNLHDLOB_02275 or CNLHDLOB_01454 or CNLHDLOB_00260 or CNLHDLOB_00992

245. 3-hydroxypropionate transport via diffusion (extracellular to periplasm)
   3-hydroxypropionate [extracellular space] ⇌ 3-hydroxypropionate [periplasm]
   Genes: CNLHDLOB_01454 or CNLHDLOB_00992 or CNLHDLOB_02275 or CNLHDLOB_00260

246. Minocycline transport via diffusion (extracellular to periplasm)
   minocycline zwitterion [extracellular space] ⇌ minocycline zwitterion [periplasm]
   Genes: CNLHDLOB_01454 or CNLHDLOB_00260 or CNLHDLOB_00992 or CNLHDLOB_02275

247. Doxorubicin transport via diffusion (extracellular to periplasm)
   doxorubicin [extracellular space] ⇌ doxorubicin [periplasm]
   Genes: CNLHDLOB_00992 or CNLHDLOB_02275 or CNLHDLOB_01454 or CNLHDLOB_00260

248. selenate transport via diffusion (extracellular to periplasm)
   selenate [extracellular space] ⇌ selenate [periplasm]
   Genes: CNLHDLOB_01454 or CNLHDLOB_00992 or CNLHDLOB_02275 or CNLHDLOB_00260

249. Methanol transport via diffusion (extracellular to periplasm)
   methanol [extracellular space] ⇌ methanol [periplasm]
   Genes: CNLHDLOB_00992 or CNLHDLOB_01454 or CNLHDLOB_02275 or CNLHDLOB_00260

250. Tetracycline transport via diffusion (extracellular to periplasm)
   tetracycline zwitterion [extracellular space] ⇌ tetracycline zwitterion [periplasm]
   Genes: CNLHDLOB_00992 or CNLHDLOB_00260 or CNLHDLOB_01454 or CNLHDLOB_02275

251. Chloramphenicol transport via diffusion (extracellular to periplasm)
   chloramphenicol [extracellular space] ⇌ chloramphenicol [periplasm]
   Genes: CNLHDLOB_02275 or CNLHDLOB_00992 or CNLHDLOB_01454 or CNLHDLOB_00260

252. L-alanyl-L-glutamate transport via diffusion (extracellular to periplasm)
   L-alanyl-L-glutamate(1-) [extracellular space] ⇌ L-alanyl-L-glutamate(1-) [periplasm]
   Genes: CNLHDLOB_01454 or CNLHDLOB_00260 or CNLHDLOB_00992 or CNLHDLOB_02275

253. selenite transport via diffusion (extracellular to periplasm)
   selenite(2-) [extracellular space] ⇌ selenite(2-) [periplasm]
   Genes: CNLHDLOB_01454 or CNLHDLOB_00992 or CNLHDLOB_02275 or CNLHDLOB_00260

254. D-tartrate transport via diffusion (extracellular to periplasm)
   D-tartrate(2-) [extracellular space] ⇌ D-tartrate(2-) [periplasm]
   Genes: CNLHDLOB_01454 or CNLHDLOB_02275 or CNLHDLOB_00260 or CNLHDLOB_00992

255. Biotin transport via diffusion (extracellular to periplasm)
   biotinate [extracellular space] ⇌ biotinate [periplasm]
   Genes: CNLHDLOB_02275 or CNLHDLOB_01454 or CNLHDLOB_00260 or CNLHDLOB_00992

256. arbutin transport via diffusion (extracellular to periplasm)
   hydroquinone O-beta-D-glucopyranoside [extracellular space] → hydroquinone O-beta-D-glucopyranoside [periplasm]
   Genes: CNLHDLOB_02275 or CNLHDLOB_00992 or CNLHDLOB_01454 or CNLHDLOB_00260

257. pyridoxal transport via diffusion (extracellular)
   pyridoxal [extracellular space] ⇌ pyridoxal [periplasm]
   Genes: CNLHDLOB_02275 or CNLHDLOB_00992 or CNLHDLOB_01454 or CNLHDLOB_00260

258. pyridoxine transport via diffusion (extracellular)
   pyridoxine [extracellular space] ⇌ pyridoxine [periplasm]
   Genes: CNLHDLOB_02275 or CNLHDLOB_00992 or CNLHDLOB_01454 or CNLHDLOB_00260

259. D-xylonate transport via diffusion (extracellular)
   D-xylonate [extracellular space] ⇌ D-xylonate [periplasm]
   Genes: CNLHDLOB_01454 or CNLHDLOB_00992 or CNLHDLOB_02275

260. pyridoxamine transport via diffusion (extracellular)
   pyridoxaminium(1+) [extracellular space] ⇌ pyridoxaminium(1+) [periplasm]
   Genes: CNLHDLOB_02275 or CNLHDLOB_00992 or CNLHDLOB_01454 or CNLHDLOB_00260

261. Pseudouridine transport via diffusion (extracellular to periplasm)
   pseudouridine [extracellular space] ⇌ pseudouridine [periplasm]
   Genes: CNLHDLOB_00992 or CNLHDLOB_01454 or CNLHDLOB_02275 or CNLHDLOB_00260

262. chitobiose transport via diffusion (extracellular to periplasm)
   N,N'-diacetylchitobiose [extracellular space] ⇌ N,N'-diacetylchitobiose [periplasm]
   Genes: CNLHDLOB_02275 or CNLHDLOB_00992 or CNLHDLOB_01454 or CNLHDLOB_00260 or CNLHDLOB_00740

263. D-carnitine transport via diffusion (extracellular to periplasm)
   (S)-carnitine [extracellular space] ⇌ (S)-carnitine [periplasm]
   Genes: CNLHDLOB_01454 or CNLHDLOB_02275 or CNLHDLOB_00260 or CNLHDLOB_00992

264. Cellobiose transport via diffusion (extracellular to periplasm)
   cellobiose [extracellular space] ⇌ cellobiose [periplasm]
   Genes: CNLHDLOB_00260 or CNLHDLOB_01454 or CNLHDLOB_00992 or CNLHDLOB_02275

265. uric acid transport
   7H-purine-2,6,8-triol [extracellular space] ⇌ 7H-purine-2,6,8-triol [periplasm]
   Genes: CNLHDLOB_02275 or CNLHDLOB_00260 or CNLHDLOB_00992 or CNLHDLOB_01454

266. Fluoride transport via diffusion
   fluoride [periplasm] ⇌ fluoride [extracellular space]
   Genes: CNLHDLOB_00260 or CNLHDLOB_00992 or CNLHDLOB_02275 or CNLHDLOB_01454

267. L cystine transport via diffusion extracellular to periplasm
   L-cystine [extracellular space] ⇌ L-cystine [periplasm]
   Genes: CNLHDLOB_00992 or CNLHDLOB_00260 or CNLHDLOB_01454 or CNLHDLOB_02275

268. Quinate transport via diffusion (extracellular to periplasm)
   (-)-quinic acid [extracellular space] ⇌ (-)-quinic acid [periplasm]
   Genes: CNLHDLOB_02275 or CNLHDLOB_01454 or CNLHDLOB_00260 or CNLHDLOB_00992